SRR9275321.asm1 (Gibbons-Lab/2021_microbiome_course_data): Glycine, serine and threonine metabolism
Organism: an organism or community that the file does not name
6 reactions and 6 genes.
The model file names no subsystems; reactions are grouped by the subsystem or pathway that their identifiers have in BiGG, VMH, KEGG or MetaCyc, so a group may be only a fragment of its pathway.

reaction | equation | compartment | EC | gene rule | PMID
CHOLD3 | Choline + NADP+ → Betaine aldehyde + H+ + NADPH | cytosol | - | k141_33_277 or k141_33_351 | -
GCCa: Glycine-cleavage complex | Glycine + H+ + Lipoylprotein S2X → S Aminomethyldihydrolipoylprotein CH6NS2X + CO2 | cytosol | 1.4.4.2 | k141_25_29 | -
OBDHc: 2-Oxobutanoate dehydrogenase, cytosolic | 2-Oxobutanoate + CoA + NAD+ → CO2 + NADH + Propanoyl-CoA | cytosol | - | k141_34_58 | -
SERDA | L-Serine → 2-aminoprop-2-enoate + H2O + H+ | cytosol | - | k141_33_5 | -
APDH | 2-aminoprop-2-enoate + H2O + H+ → Ammonium + Pyruvate | cytosol | - | - | -
SER_AL: L-serine ammonia-lyase | L-Serine → H+ + Ammonia + Pyruvate | cytosol | 4.3.1.15, 4.3.1.17, 4.3.1.19 | k141_9_52 | -

Genes: k141_33_277, k141_33_351, k141_25_29, k141_34_58, k141_33_5, k141_9_52